Lactobacillus paracasei subsp. paracasei CNCM I-2877 (Tjmoutinho/Lactobacillus): Porphyrin and chlorophyll metabolism
Organism: Lacticaseibacillus paracasei subsp. paracasei
14 reactions and 3 genes.
The model file names no subsystems; reactions are grouped by the subsystem or pathway that their identifiers have in BiGG, VMH, KEGG or MetaCyc, so a group may be only a fragment of its pathway.

1. L-Glutamate:tRNA(Glu) ligase (AMP-forming), EC 6.1.1.17, 6.1.1.24
   ATP + L-Glutamate + tRNA-Glu => PPi + AMP + H+ + L-Glutamyl-tRNA-Glu  (cytosol)
   Genes: 1256195_._3_._peg_._726

2. Coproporphyrinogen:oxygen oxidoreductase(decarboxylating), EC 1.3.3.3
   O2 + 2 H+ + CoproporphyrinogenIII <=> 2 H2O + 2 CO2 + ProtoporphyrinogenIX  (cytosol)
   Genes: 1256195_._3_._peg_._1711

3. protoheme ferro-lyase (protoporphyrin-forming), EC 4.99.1.1
   Protoporphyrin + Fe2+ <=> Heme + 2 H+  (cytosol)
   Genes: 1256195_._3_._peg_._720

4. Uroporphyrinogen-III carboxy-lyase, EC 4.1.1.37
   4 CO2 + CoproporphyrinogenIII => 4 H+ + UroporphyrinogenIII  (cytosol)

5. S-Adenosyl-L-methionine:uroporphyrin-III C-methyltransferase, EC 2.1.1.107
   2 S-Adenosyl-L-methionine + UroporphyrinogenIII => 2 S-Adenosyl-homocysteine + H+ + Precorrin 2  (cytosol)

6. S-Adenosyl-L-methionine:uroporphyrin-III C-methyltransferase, EC 1.3.1.76
   NAD + Precorrin 2 => NADH + 2 H+ + Sirohydrochlorin  (cytosol)

7. S-Adenosyl-L-methionine:uroporphyrin-III C-methyltransferase, EC 4.99.1.4
   Sirohydrochlorin + Fe2+ => 2 H+ + Siroheme  (cytosol)

8. ATP:cobinamide Cobeta-adenosyltransferase, EC 2.5.1.17
   ATP + H+ + Cobinamide => Triphosphate + Adenosyl cobinamide  (cytosol)

9. Adenosyl cobinamide kinase, EC 2.7.1.156
   ATP + Adenosyl cobinamide => ADP + H+ + Adenosyl cobinamide phosphate  (cytosol)

10. Adenosyl cobinamide phosphate guanyltransferase, EC 2.7.7.62
   GTP + Adenosyl cobinamide phosphate => PPi + H+ + Adenosylcobinamide-GDP  (cytosol)

11. Adenosylcobalamin 5'-phosphate synthase, EC 2.7.8.26
   alpha-Ribazole + Adenosylcobinamide-GDP => H+ + GMP + Calomide  (cytosol)

12. Nicotinate-nucleotide:dimethylbenzimidazole phospho-D-ribosyltransferase, EC 2.4.2.21
   Nicotinate ribonucleotide + Dimethylbenzimidazole => H+ + Niacin + alpha-Ribazole 5'-phosphate  (cytosol)

13. alpha-ribazole 5-phosphate phosphatase, EC 3.1.3.73
   H2O + alpha-Ribazole 5'-phosphate => Phosphate + alpha-Ribazole  (cytosol)

14. Protoporphyrinogen-IX:oxygen oxidoreductase, EC 1.3.3.4
   6 H2O + 2 Protoporphyrin => 3 O2 + 2 ProtoporphyrinogenIX  (cytosol)